dTDP-alpha-D-mycaminose biosynthesis in an organism or community that the file does not name
Subsystem of GCA_000024265.1 (dienerlab/2026_strain_course), a genome-scale metabolic model of an organism or community that the file does not name. It holds 3 reactions and 3 genes.

reaction | equation | compartment | EC | gene rule | PMID
rxn01675_c0: dTTP:alpha-D-glucose-1-phosphate thymidylyltransferase | Glucose-1-phosphate + TTP ⇌ PPi + dTDPglucose | cytosol | 2.7.7.24 | CP001726_1_2045 | -
rxn01997_c0: dTDPglucose 4,6-hydro-lyase | dTDPglucose → H2O + dTDP-4-oxo-6-deoxy-D-glucose | cytosol | 4.2.1.46 | CP001726_1_2040 | -
rxn04285_c0: dTDP-3-amino-3,6-dideoxy-alpha-D-glucopyranose:2-oxoglutarate aminotransferase | L-Glutamate + dTDP-3-oxo-6-deoxy-D-glucose ⇌ 2-Oxoglutarate + dTDP-3-amino-3,6-dideoxy-D-glucose | cytosol | 2.6.1.89 | CP001726_1_643 | -